Pathway: Glutathione metabolism - Aureimonas sp. OT7
KEGG pathway aala00480
Organism: Aureimonas sp. OT7 (Prokaryotes > Bacteria > Alphaproteobacteria > Aureimonas)
Derived from the reference map by orthology, which does not show that the pathway is active here.
Class: Metabolism > Metabolism of other amino acids

[Glutathione biosynthesis, glutamate => glutathione (module M00118, complete in this genome)]
1. L-Glutamate => gamma-L-Glutamyl-L-cysteine. ATP + L-Glutamate + L-Cysteine <=> ADP + Orthophosphate + gamma-L-Glutamyl-L-cysteine (R00894, EC 6.3.2.2). Catalysed by glutamate---cysteine ligase: IGS74_06500.
2. gamma-L-Glutamyl-L-cysteine => Glutathione. ATP + gamma-L-Glutamyl-L-cysteine + Glycine <=> ADP + Orthophosphate + Glutathione (R00497, EC 6.3.2.3). Catalysed by glutathione synthase: gshB (IGS74_19565).

[Further reactions]
- 5-Oxoproline => L-Glutamate. ATP + 5-Oxoproline + 2 H2O <=> ADP + Orthophosphate + L-Glutamate (R00251, EC 3.5.2.9). Catalysed by 5-oxoprolinase (ATP-hydrolysing): IGS74_11650.
- NADPH + Glutathione disulfide => NADP+ + Glutathione. 2 Glutathione + NADP+ <=> Glutathione disulfide + NADPH + H+ (R00115, EC 1.8.1.7). Catalysed by glutathione reductase (NADPH): IGS74_01020, gor (IGS74_14090).
- Glutathione => Cys-Gly + L-Glutamate. Glutathione + H2O <=> Cys-Gly + L-Glutamate (R00494, EC 3.4.19.13). Catalysed by gamma-glutamyltranspeptidase / glutathione hydrolase: IGS74_03165, IGS74_11000, ggt (IGS74_11305), IGS74_12690.
- Cys-Gly => Glycine + L-Cysteine. Cys-Gly + H2O <=> L-Cysteine + Glycine (R00899, EC 3.4.11.1, 3.4.11.2). Catalysed by leucyl aminopeptidase: IGS74_13610, IGS74_17685; aminopeptidase N: pepN (IGS74_15680).
- Glutathione + L-Amino acid => (5-L-Glutamyl)-L-amino acid + Cys-Gly. Glutathione + L-Amino acid <=> Cys-Gly + (5-L-Glutamyl)-L-amino acid (R01262, EC 2.3.2.2). Catalysed by gamma-glutamyltranspeptidase / glutathione hydrolase: IGS74_03165, IGS74_11000, ggt, IGS74_12690.
- RX + Glutathione => R-S-Glutathione. RX + Glutathione <=> Halide + R-S-Glutathione (R03522, EC 2.5.1.18). Catalysed by glutathione S-transferase: IGS74_03350, IGS74_03750, IGS74_04660, IGS74_06175, IGS74_06285, IGS74_10525.
- R-S-Glutathione => R-S-Cysteinylglycine + L-Glutamate. R-S-Glutathione + H2O <=> R-S-Cysteinylglycine + L-Glutamate (R03916, EC 2.3.2.2). Catalysed by gamma-glutamyltranspeptidase / glutathione hydrolase: IGS74_03165, IGS74_11000, ggt, IGS74_12690.
- R-S-Cysteinylglycine => S-Substituted L-cysteine + Glycine. R-S-Cysteinylglycine + H2O <=> S-Substituted L-cysteine + Glycine (R04951, EC 3.4.11.1, 3.4.11.2). Catalysed by leucyl aminopeptidase: IGS74_13610, IGS74_17685; aminopeptidase N: pepN.
- Glutathione <=> Cys-Gly + 5-Oxoproline (R11861, EC 4.3.2.7). Catalysed by glutathione-specific gamma-glutamylcyclotransferase: IGS74_06000.
- Glutathione => Glutathione disulfide. 2 Glutathione + ROOH <=> Glutathione disulfide + H2O + ROH (R12578, EC 1.11.1.27). Catalysed by glutaredoxin/glutathione-dependent peroxiredoxin: IGS74_08535.
- NADP+ => NADPH. Isocitrate + NADP+ <=> 2-Oxoglutarate + CO2 + NADPH + H+ (R00267, EC 1.1.1.42). Catalysed by isocitrate dehydrogenase: IGS74_15375.
- NADP+ => NADPH. 6-Phospho-D-gluconate + NADP+ <=> D-Ribulose 5-phosphate + CO2 + NADPH + H+ (R01528, EC 1.1.1.44). Catalysed by 6-phosphogluconate dehydrogenase: gndA (IGS74_01235).
- NADP+ => NADPH. beta-D-Glucose 6-phosphate + NADP+ <=> D-Glucono-1,5-lactone 6-phosphate + NADPH + H+ (R02736, EC 1.1.1.363, 1.1.1.49). Catalysed by glucose-6-phosphate 1-dehydrogenase: zwf (IGS74_18715).
- L-Ornithine => Putrescine. L-Ornithine <=> Putrescine + CO2 (R00670, EC 4.1.1.17). Catalysed by ornithine decarboxylase: IGS74_07295, IGS74_09400.

[Modules complete in this genome]
- Glutathione biosynthesis, glutamate => glutathione (M00118)
